# Cardiolipin Biosynthesis CL(i-15:0/i-19:0/i-19:0/20:0) (SMP0475230)

Organism: Homo sapiens
Category: Metabolite Pathway / Metabolic

## Description
Cardiolipin (CL) is an important component of the inner mitochondrial membrane where it constitutes about 20% of the total lipid composition. It is essential for the optimal function of numerous enzymes that are involved in mitochondrial energy metabolism (Wikipedia). Cardiolipin biosynthesis occurs mainly in the mitochondria, but there also exists an alternative synthesis route for CDP-diacylglycerol that takes place in the endoplasmic reticulum. This second route may supplement this pathway. All membrane-localized enzymes are coloured dark green in the image. First, dihydroxyacetone phosphate (or glycerone phosphate) from glycolysis is used by the cytosolic enzyme glycerol-3-phosphate dehydrogenase [NAD(+)] to synthesize sn-glycerol 3-phosphate. Second, the mitochondrial outer membrane enzyme glycerol-3-phosphate acyltransferase esterifies an acyl-group to the sn-1 position of sn-glycerol 3-phosphate to form 1-acyl-sn-glycerol 3-phosphate (lysophosphatidic acid or LPA). Third, the enzyme 1-acyl-sn-glycerol-3-phosphate acyltransferase converts LPA into phosphatidic acid (PA or 1,2-diacyl-sn-glycerol 3-phosphate) by esterifying an acyl-group to the sn-2 position of the glycerol backbone. PA is then transferred to the inner mitochondrial membrane to continue cardiolipin synthesis. Fourth, magnesium-dependent phosphatidate cytidylyltransferase catalyzes the conversion of PA into CDP-diacylglycerol. Fifth, CDP-diacylglycerol--glycerol-3-phosphate 3-phosphatidyltransferase synthesizes phosphatidylglycerophosphate (PGP). Sixth, phosphatidylglycerophosphatase and protein-tyrosine phosphatase dephosphorylates PGP to form phosphatidylglycerol (PG). Last, cardiolipin synthase catalyzes the synthesis of cardiolipin by transferring a phosphatidyl group from a second CDP-diacylglycerol to PG. It requires a divalent metal cation cofactor.

## References
PMID 16678169, PMID 21173190, PMID 22409430, PMID 16460752, PMID 24549054, PMID 7772607, PMID 14702039, PMID 17974005